One subsystem of AGORA 1.03 Campylobacter gracilis RM3268, a genome-scale metabolic model of Campylobacter gracilis RM3268: 11 reactions and 11 genes.

reaction | equation | compartment | EC | gene rule | PMID
adenylsuccinate lyase | N6-(1,2-Dicarboxyethyl)-AMP ⇌ AMP + Fumarate | cytosol | 4.3.2.2 | 553220.3.peg.2426 | -
adenylosuccinate lyase | (S)-2-[5-Amino-1-(5-phospho-D-ribosyl)imidazole-4-carboxamido]succinate ⇌ 5-Amino-1-(5-Phospho-D-ribosyl)imidazole-4-carboxamide + Fumarate | cytosol | 4.3.2.2 | 553220.3.peg.2426 | -
Phosphoribosylaminoimidazolecarboxamide Formyltransferase | 10-Formyltetrahydrofolate + 5-Amino-1-(5-Phospho-D-ribosyl)imidazole-4-carboxamide ⇌ 5-Formamido-1-(5-phospho-D-ribosyl)imidazole-4-carboxamide + 5,6,7,8-Tetrahydrofolate | cytosol | 2.1.2.3 | 553220.3.peg.2555 | -
IMP Cyclohydrolase | H2O + IMP ⇌ 5-Formamido-1-(5-phospho-D-ribosyl)imidazole-4-carboxamide | cytosol | 2.1.2.3, 3.5.4.10 | 553220.3.peg.2555 | -
Glutamine Phosphoribosyldiphosphate Amidotransferase | L-glutamine + H2O + 5-Phospho-alpha-D-ribose 1-diphosphate → L-glutamate(1-) + Diphosphate + 5-Phospho-beta-D-ribosylamine | cytosol | 2.4.2.14 | 553220.3.peg.509 | -
phosphoribosylglycinamide synthetase | ATP + Glycine + 5-Phospho-beta-D-ribosylamine → ADP + N1-(5-Phospho-D-ribosyl)glycinamide + H+ + phosphate | cytosol | - | 553220.3.peg.1527 | -
phosphoribosylglycinamide formyltransferase, irreversible | 10-Formyltetrahydrofolate + N1-(5-Phospho-D-ribosyl)glycinamide → N2-Formyl-N1-(5-phospho-D-ribosyl)glycinamide + H+ + 5,6,7,8-Tetrahydrofolate | cytosol | - | 553220.3.peg.1557 | -
Phosphoribosylformylglycinamidine Synthase | ATP + N2-Formyl-N1-(5-phospho-D-ribosyl)glycinamide + L-glutamine + H2O → ADP + 2-(Formamido)-N1-(5-phospho-D-ribosyl)acetamidine + L-glutamate(1-) + H+ + phosphate | cytosol | 6.3.5.3 | 553220.3.peg.2564 or 553220.3.peg.90 or 553220.3.peg.91 | -
phosphoribosylaminoimidazole synthase | ATP + 2-(Formamido)-N1-(5-phospho-D-ribosyl)acetamidine → ADP + 5-amino-1-(5-phospho-D-ribosyl)imidazole + 2 H+ + phosphate | cytosol | 6.3.3.1 | 553220.3.peg.59 | -
Phosphoribosylaminoimidazole carboxylase | 5-amino-1-(5-phospho-D-ribosyl)imidazole + ATP + Bicarbonate → 5-amino-1-(5-phospho-D-ribosyl)imidazole-4-carboxylate + ADP + H+ + phosphate | cytosol | - | 553220.3.peg.2529 | -
phosphoribosylaminoimidazolesuccinocarboxamide synthase | 5-amino-1-(5-phospho-D-ribosyl)imidazole-4-carboxylate + L-aspartate(1-) + ATP → (S)-2-[5-Amino-1-(5-phospho-D-ribosyl)imidazole-4-carboxamido]succinate + ADP + H+ + phosphate | cytosol | 6.3.2.6 | 553220.3.peg.92 | -

Subsystem: Purine synthesis